One subsystem of Model Exported from COBRA Toolbox (hongzhonglu/yeast_GEM_multi_omics_analysis), a genome-scale metabolic model of Saccharomyces cerevisiae S288C: 8 reactions and 18 genes.

- H+ + hydrogen peroxide + TRX1 -> 2 H2O + TRX1 disulphide in the cytoplasm. hydrogen peroxide reductase (thioredoxin), encoded by (TRX2 [YGR209C] and AHP1 [YLR109W]) or (TRX1 [YLR043C] and AHP1 [YLR109W]). MetaNetX ID curated (PR #220) | model.S(608,437) curated (PR #222)
- NADPH + TRX1 disulphide -> NADP(+) + TRX1 in the cytoplasm. thioredoxin reductase (NADPH), encoded by (TRR1 [YDR353W] and TRX2 [YGR209C]) or (TRR1 [YDR353W] and TRX1 [YLR043C]) or TRR1 [YDR353W]. alternative MetaNetX ID MNXR137353 (PR #220) | model.S(601,796) curated (PR #222)
- NADPH + TRX1 disulphide -> NADP(+) + TRX1 in the cytoplasm. thioredoxin reductase (NADPH), encoded by (TRX3 [YCR083W] and TRR2 [YHR106W]) or (TRX3 [YCR083W] and GLR1 [YPL091W]). alternative MetaNetX ID MNXR137353 (PR #220) | model.S(606,797) curated (PR #222)
- H2O + L-cysteinylglycine <-> L-cysteine + L-glycine in the cytoplasm. L-cysteinylglycine dipeptidase, encoded by DUG1 [YFR044C]. added after new annotation (PR #142)
- H2O + R-S-Cysteinylglycine <-> L-glycine + S-Substituted L-cysteine in the cytoplasm. Cys-Gly metallodipeptidase DUG1 (EC 3.4.13.-) (Deficient in utilization of glutathione protein 1) (GSH degradosomal complex subunit DUG1), encoded by DUG1 [YFR044C]. added after new annotation (PR #142)
- S-adenosylmethioninamine + cadaverine -> 5'-S-methyl-5'-thioadenosine + H+ + aminopropylcadaverine in the cytoplasm. S-adenosylmethioninamine:cadaverine 3-aminopropyltransferase, encoded by SPE3 [YPR069C] or SPE4 [YLR146C]. New rxns from databases curation (PR #304)
- glutathione disulfide + H+ + NADPH -> 2 glutathione + NADP(+) in the cytoplasm. glutathione oxidoreductase, encoded by (GRX1 [YCL035C] and GLR1 [YPL091W]) or (GRX3 [YDR098C] and GLR1 [YPL091W]) or (GRX2 [YDR513W] and GLR1 [YPL091W]) or (GRX4 [YER174C] and GLR1 [YPL091W]).
- 2 glutathione + hydrogen peroxide -> glutathione disulfide + 2 H2O in the cytoplasm. glutathione peridoxase, encoded by URE2 [YNL229C] or GPX2 [YBR244W] or GRX1 [YCL035C] or GRX2 [YDR513W] or HYR1 [YIR037W] or GPX1 [YKL026C]. rxnDirection curated (PR #227)

Subsystem: Glutathione metabolism